SRR9205925.asm1 (Gibbons-Lab/2021_microbiome_course_data): Iron uptake and metabolism
Organism: an organism or community that the file does not name
8 reactions and 4 genes.
The model file names no subsystems; reactions are grouped by the subsystem or pathway that their identifiers have in BiGG, VMH, KEGG or MetaCyc, so a group may be only a fragment of its pathway.

1. Carboxymycobactin secretion  to periplasm (CMCBTFtpp)
   Carboxymycobactin T (R=8 carbon, final carbon is carboxyl group) [cytosol] + H+ [periplasm] → Carboxymycobactin T (R=8 carbon, final carbon is carboxyl group) [periplasm] + H+ [cytosol]

2. Carboxymycobactin secretion  to extracellular (CMCBTFtex)
   Carboxymycobactin T (R=8 carbon, final carbon is carboxyl group) [periplasm] + H+ [periplasm] → Carboxymycobactin T (R=8 carbon, final carbon is carboxyl group) [extracellular space] + H+ [cytosol]

3. Iron transport from ferric dicitrate via ABC system  periplasm (FE3DCIT2abcpp)
   ATP [cytosol] + Fe(III)dicitrate [periplasm] + H2O [cytosol] → ADP [cytosol] + Fe(III)dicitrate [cytosol] + H+ [cytosol] + Phosphate [cytosol]
   Genes: k141_112_32 and k141_29_8

4. Ferric dicitrate chelation (FE3DCITCH)
   2 Citrate + Iron (Fe3+) ⇌ Fe(III)dicitrate  (cytosol)
   Genes: none (spontaneous)

5. Ferrypioverdine  Pputida specific  Ton dependent transport (FE3PYOVD2tonex)
   Ferrypyoverdine P putida KT2440 specific [extracellular space] + H+ [periplasm] → Ferrypyoverdine P putida KT2440 specific [periplasm] + H+ [cytosol]

6. Ferrypyoverdine  dissociation reduction  Pputida specific (FE3PYOVDDR2)
   2 Ferrypyoverdine P putida KT2440 specific + Reduced pyrroloquinoline-quinone ⇌ 2 Fe2+ + 2 H+ + Pyrroloquinoline-quinone + 2 Pyoverdine P putida specific  (periplasm)

7. Pyoverdine export system (PYOVD2tex)
   ATP [cytosol] + H2O [cytosol] + Pyoverdine P putida specific [periplasm] → ADP [cytosol] + H+ [cytosol] + Phosphate [cytosol] + Pyoverdine P putida specific [extracellular space]
   Genes: k141_22_47 and k141_24_58

8. Ferripyoverdine complex formation  P putida KT2440 specific (FE3PYOVDL2)
   Iron (Fe3+) + Pyoverdine P putida specific ⇌ Ferrypyoverdine P putida KT2440 specific  (extracellular space)
   Genes: none (spontaneous)